One subsystem of bin8.mdl (vicru93/Community-scale-metabolic-modelling-in-AD), a genome-scale metabolic model of an organism or community that the file does not name: 8 reactions and 2 genes.
The model file names no subsystems; reactions are grouped by the subsystem or pathway that their identifiers have in BiGG, VMH, KEGG or MetaCyc, so a group may be only a fragment of its pathway.

- FAD + H+ + Octanoyl-CoA ⇌ FADH2 + (2E)-Octenoyl-CoA in the cytosol. Octanoyl-CoA:oxygen 2-oxidoreductase (EC 1.3.99.-, 1.3.99.13, 1.3.99.3, 1.3.3.6), encoded by bin8_IDBA_re-assembly_contigs.fa_assembly.RAST.CDS.1467_mRNA and bin8_IDBA_re-assembly_contigs.fa_assembly.RAST.CDS.1467.
- FAD + H+ + Lauroyl-CoA ⇌ FADH2 + (2E)-Dodecenoyl-CoA in the cytosol. Lauroyl-CoA:(acceptor) 2,3-oxidoreductase (EC 1.3.99.-, 1.3.99.13, 1.3.99.3, 1.3.3.6), encoded by bin8_IDBA_re-assembly_contigs.fa_assembly.RAST.CDS.1467_mRNA and bin8_IDBA_re-assembly_contigs.fa_assembly.RAST.CDS.1467.
- FAD + H+ + Decanoyl-CoA ⇌ FADH2 + (2E)-Decenoyl-CoA in the cytosol. Decanoyl-CoA:(acceptor) 2,3-oxidoreductase (EC 1.3.99.-, 1.3.99.13, 1.3.99.3, 1.3.3.6), encoded by bin8_IDBA_re-assembly_contigs.fa_assembly.RAST.CDS.1467_mRNA and bin8_IDBA_re-assembly_contigs.fa_assembly.RAST.CDS.1467.
- FAD + H+ + Glutaryl-CoA → CO2 + Crotonyl-CoA + FADH2 in the cytosol. Glutaryl-CoA:(acceptor) 2,3-oxidoreductase (decarboxylating) (EC 1.3.99.7), encoded by bin8_IDBA_re-assembly_contigs.fa_assembly.RAST.CDS.1467_mRNA and bin8_IDBA_re-assembly_contigs.fa_assembly.RAST.CDS.1467.
- Crotonyl-CoA + FADH2 → FAD + H+ + Butyryl-CoA in the cytosol. Butanoyl-CoA:oxygen 2-oxidoreductase (EC 1.3.8.1, 1.3.99.2, 1.3.99.-, 1.3.99.3, 1.3.3.6), encoded by bin8_IDBA_re-assembly_contigs.fa_assembly.RAST.CDS.1467_mRNA and bin8_IDBA_re-assembly_contigs.fa_assembly.RAST.CDS.1467.
- FAD + H+ + Myristoyl-CoA ⇌ FADH2 + (2E)-Tetradecenoyl-CoA in the cytosol. Tetradecanoyl-CoA:(acceptor) 2,3-oxidoreductase (EC 1.3.99.-, 1.3.99.13, 1.3.99.3, 1.3.3.6), encoded by bin8_IDBA_re-assembly_contigs.fa_assembly.RAST.CDS.1467_mRNA and bin8_IDBA_re-assembly_contigs.fa_assembly.RAST.CDS.1467.
- FAD + H+ + Palmitoyl-CoA ⇌ FADH2 + (2E)-Hexadecenoyl-CoA in the cytosol. Palmitoyl-CoA:oxygen 2-oxidoreductase (EC 1.3.99.13, 1.3.99.-, 1.3.8.9, 1.3.99.3, 1.3.3.6), encoded by bin8_IDBA_re-assembly_contigs.fa_assembly.RAST.CDS.1467_mRNA and bin8_IDBA_re-assembly_contigs.fa_assembly.RAST.CDS.1467.
- FAD + H+ + Hexanoyl-CoA ⇌ FADH2 + (2E)-Hexenoyl-CoA in the cytosol. Hexanoyl-CoA:(acceptor) 2,3-oxidoreductase (EC 1.3.8.1, 1.3.99.13, 1.3.99.-, 1.3.99.3, 1.3.3.6), encoded by bin8_IDBA_re-assembly_contigs.fa_assembly.RAST.CDS.1467_mRNA and bin8_IDBA_re-assembly_contigs.fa_assembly.RAST.CDS.1467.

Subsystem: Fatty Acid Degradation